Pathway: Galactose metabolism - Saccharolobus islandicus M.16.4
KEGG pathway sid00052
Organism: Saccharolobus islandicus M.16.4 (Prokaryotes > Archaea > Thermoproteota > Saccharolobus)
Derived from the reference map by orthology, which does not show that the pathway is active here.
Class: Metabolism > Carbohydrate metabolism

Galactose degradation, Leloir pathway, galactose => alpha-D-glucose-1P (module M00632, partly present)
1) D-Galactose <=> alpha-D-Galactose (R10619, EC 5.1.3.3). Catalysed by aldose 1-epimerase: M164_2561.
2) alpha-D-Galactose => alpha-D-Galactose 1-phosphate. Reaction R01092. No gene is listed for this step.
3) alpha-D-Galactose 1-phosphate + UDP-glucose <=> UDP-alpha-D-galactose + D-Glucose 1-phosphate. Reaction R00955. No gene is listed for this step.
4) UDP-alpha-D-galactose <=> UDP-glucose. UDP-glucose <=> UDP-alpha-D-galactose (R00291, EC 5.1.3.2). Catalysed by UDP-glucose 4-epimerase: M164_1980.

Further reactions
D-Galactonate => 2-Dehydro-3-deoxy-D-galactonate. D-Galactonate <=> 2-Dehydro-3-deoxy-D-galactonate + H2O (R03033, EC 4.2.1.140). Catalysed by gluconate/galactonate dehydratase: M164_2165, M164_2634.
2-Dehydro-3-deoxy-D-galactonate => 2-Dehydro-3-deoxy-6-phospho-D-galactonate. ATP + 2-Dehydro-3-deoxy-D-galactonate <=> ADP + 2-Dehydro-3-deoxy-6-phospho-D-galactonate (R03387, EC 2.7.1.178). Catalysed by 2-dehydro-3-deoxyglucono/galactono-kinase: M164_2167.
2-Dehydro-3-deoxy-6-phospho-D-galactonate => D-Glyceraldehyde 3-phosphate. 2-Dehydro-3-deoxy-6-phospho-D-galactonate <=> Pyruvate + D-Glyceraldehyde 3-phosphate (R01064, EC 4.1.2.55). Catalysed by 2-dehydro-3-deoxy-phosphogluconate/2-dehydro-3-deoxy-6-phosphogalactonate aldolase: M164_2166.
D-Galactose => D-Galactono-1,5-lactone. D-Galactose + NADP+ <=> D-Galactono-1,5-lactone + NADPH + H+ (R01096, EC 1.1.1.359). Catalysed by aldose 1-dehydrogenase [NAD(P)+]: M164_2317, M164_2360, M164_2160.
D-Galactose => D-Galactono-1,5-lactone. D-Galactose + NAD+ <=> D-Galactono-1,5-lactone + NADH + H+ (R08544, EC 1.1.1.359). Catalysed by aldose 1-dehydrogenase [NAD(P)+]: M164_2317, M164_2360, M164_2160.
Lactose => alpha-D-Glucose + D-Galactose. Lactose + H2O <=> alpha-D-Glucose + D-Galactose (R01678, EC 3.2.1.23). Catalysed by beta-galactosidase: M164_2345.
Galactan => D-Galactose. Galactan + H2O <=> D-Galactose + Galactan (R01105, EC 3.2.1.23). Catalysed by beta-galactosidase: M164_2345.
Sucrose => D-Glucose + D-Fructose. Sucrose + H2O <=> D-Fructose + D-Glucose (R00801, EC 3.2.1.20). Catalysed by alpha-glucosidase: M164_2309.
D-Glucose 1-phosphate <=> UDP-glucose. UTP + D-Glucose 1-phosphate <=> Diphosphate + UDP-glucose (R00289, EC 2.7.7.9). Catalysed by UTP--glucose-1-phosphate uridylyltransferase: M164_0669.
D-Glucose 1-phosphate <=> alpha-D-Glucose 6-phosphate (R00959, EC 5.4.2.2). Catalysed by phosphomannomutase / phosphoglucomutase: M164_1935.
2-Dehydro-3-deoxy-D-galactonate => D-Glyceraldehyde. 2-Dehydro-3-deoxy-D-galactonate <=> Pyruvate + D-Glyceraldehyde (R10616, EC 4.1.2.55). Catalysed by 2-dehydro-3-deoxy-phosphogluconate/2-dehydro-3-deoxy-6-phosphogalactonate aldolase: M164_2166.

Modules complete in this genome
Non-phosphorylative Entner-Doudoroff pathway, gluconate/galactonate => glycerate (M00309)
Semi-phosphorylative Entner-Doudoroff pathway, gluconate/galactonate => glycerate-3P (M00633)
